Nicotinate and nicotinamide metabolism in an organism or community that the file does not name
Subsystem of FNED7-bin-5 (celawson87/reverseEcology), a genome-scale metabolic model of an organism or community that the file does not name. It holds 5 reactions and 9 genes.
The model file names no subsystems; reactions are grouped by the subsystem or pathway that their identifiers have in BiGG, VMH, KEGG or MetaCyc, so a group may be only a fragment of its pathway.

1. NADPH:NAD+ oxidoreductase (B-specific) (rxn00083_c), EC 1.6.1.1, 1.6.1.2, 1.6.1.3
   NAD + NADPH ⇌ NADH + NADP  (cytosol)
   Genes: (FNED7-bin-5_CDS_1590 or FNED7-bin-5_CDS_1589 or FNED7-bin-5_CDS_1715) or (FNED7-bin-5_CDS_1526 or FNED7-bin-5_CDS_1588)

2. ATP:N-ribosylnicotinamide 5'-phosphotransferase (rxn01671_c), EC 2.7.1.22
   ATP + N-Ribosylnicotinamide ⇌ ADP + H+ + Nicotinamide ribonucleotide  (cytosol)
   Genes: FNED7-bin-5_CDS_1801

3. L aspartate oxygen oxidoreductase (rxn00338_c), EC 1.4.3.16
   O2 + L-Aspartate → H2O2 + H+ + Iminoaspartate  (cytosol)
   Genes: FNED7-bin-5_CDS_888

4. glycerone phosphate iminosuccinate alkyltransferase cyclizing (rxn02988_c), EC 2.5.1.72
   Glycerone-phosphate + Iminoaspartate → 2 H2O + Phosphate + Quinolinate  (cytosol)
   Genes: FNED7-bin-5_CDS_1903

5. Nicotinate nucleotide pyrophosphate phosphoribosyltransferase carboxylating (rxn02402_c), EC 2.4.2.19
   H+ + PRPP + Quinolinate → CO2 + PPi + Nicotinate ribonucleotide  (cytosol)
   Genes: FNED7-bin-5_CDS_2123